One subsystem of SRR9206431.asm1 (Gibbons-Lab/2021_microbiome_course_data), a genome-scale metabolic model of an organism or community that the file does not name: 15 reactions and 17 genes.
The model file names no subsystems; reactions are grouped by the subsystem or pathway that their identifiers have in BiGG, VMH, KEGG or MetaCyc, so a group may be only a fragment of its pathway.

- D-Glucose 6-phosphate + NADP+ ⇌ 6-phospho-D-glucono-1,5-lactone + H+ + NADPH in the cytosol. Glucose 6-phosphate dehydrogenase (EC 1.1.1.363, 1.1.1.49), encoded by k141_66_185. Rhea 15841, 15842; KEGG R00835; MetaNetX MNXR99907.
- 6-phospho-D-glucono-1,5-lactone + H2O → 6-Phospho-D-gluconate + H+ in the cytosol. 6-phosphogluconolactonase (EC 3.1.1.31), encoded by k141_20_53 or k141_66_185 or k141_66_186 or k141_94_10. Rhea 12556, 12557; KEGG R02035; MetaNetX MNXR102539.
- 6-Phospho-D-gluconate → 2-Dehydro-3-deoxy-D-gluconate 6-phosphate + H2O in the cytosol. 6-phosphogluconate dehydratase (EC 4.2.1.12), encoded by k141_37_43. Rhea 17277, 17278; KEGG R02036; MetaNetX MNXR97898.
- 2-Dehydro-3-deoxy-D-gluconate 6-phosphate → Glyceraldehyde 3-phosphate + Pyruvate in the cytosol. 2-dehydro-3-deoxy-phosphogluconate aldolase (EC 4.1.2.14, 4.1.2.55), encoded by k141_12_29. Rhea 17089, 17090; KEGG R05605; MetaNetX MNXR97897.
- Glyceraldehyde 3-phosphate + Sedoheptulose 7-phosphate ⇌ D-Erythrose 4-phosphate + D-Fructose 6-phosphate in the cytosol. Transaldolase (EC 2.2.1.2), encoded by k141_59_113. Rhea 17053, 17054; KEGG R01827; MetaNetX MNXR104715.
- Sedoheptulose 1,7-bisphosphate ⇌ Dihydroxyacetone phosphate + D-Erythrose 4-phosphate in the cytosol. Sedoheptulose 1,7-bisphosphate D-glyceraldehyde-3-phosphate-lyase (EC 4.1.2.13), encoded by k141_43_30. Rhea 30167, 30168; KEGG R01829; MetaNetX MNXR99461.
- D-Erythrose 4-phosphate + D-Xylulose 5-phosphate ⇌ D-Fructose 6-phosphate + Glyceraldehyde 3-phosphate in the cytosol. Transketolase (EC 2.2.1.1), encoded by k141_66_105. Rhea 27626, 27627; KEGG R01830; MetaNetX MNXR104869.
- Alpha-D-Ribose 5-phosphate + D-Xylulose 5-phosphate ⇌ Glyceraldehyde 3-phosphate + Sedoheptulose 7-phosphate in the cytosol. Transketolase (EC 2.2.1.1), encoded by k141_66_105. MetaNetX MNXR104868.
- ATP + Sedoheptulose 7-phosphate → ADP + H+ + Sedoheptulose 1,7-bisphosphate in the cytosol. Phosphofructokinase (s7p) (EC 2.7.1.11), encoded by k141_37_27 or k141_79_49. Rhea 31443, 31444; KEGG R01843; MetaNetX MNXR102510.
- H2O + Sedoheptulose 1,7-bisphosphate → Phosphate + Sedoheptulose 7-phosphate in the cytosol. Sedoheptulose-bisphosphatase (EC 3.1.3.11, 3.1.3.37), encoded by k141_66_178. Rhea 17461, 17462; KEGG R01845; MetaNetX MNXR104279.
- 6-Phospho-D-gluconate + NADP+ → CO2 + NADPH + D-Ribulose 5-phosphate in the cytosol. Phosphogluconate dehydrogenase (EC 1.1.1.351, 1.1.1.44), encoded by k141_66_184. Rhea 10116, 10117; KEGG R01528; MetaNetX MNXR100389.
- D-Ribulose 5-phosphate ⇌ D-Xylulose 5-phosphate in the cytosol. Ribulose 5-phosphate 3-epimerase (EC 5.1.3.1), encoded by k141_22_107. Rhea 13677, 13678; KEGG R01529; MetaNetX MNXR104083.
- Alpha-D-Ribose 5-phosphate ⇌ D-Ribulose 5-phosphate in the cytosol. Ribose-5-phosphate isomerase (EC 5.3.1.6), encoded by k141_39_17 or k141_66_104. MetaNetX MNXR104084.
- D-Glucose 6-phosphate ⇌ Beta D glucose 6 phosphate in the cytosol. Glucose 6 phosphate isomerase (EC 5.1.3.15, 5.3.1.9), encoded by k141_58_21. MetaNetX MNXR99909.
- Beta D glucose 6 phosphate + NADP+ → 6-phospho-D-glucono-1,5-lactone + H+ + NADPH in the cytosol. Beta-D-Glucose-6-phosphate NADP+ 1-oxoreductase (EC 1.1.1.363, 1.1.1.49), encoded by k141_66_185. KEGG R02736; MetaNetX MNXR99903.

Subsystem: Pentose phosphate pathway